Andres (Talon-Jost/SynCom): phosphatidylcholine acyl editing
Organism: an organism or community that the file does not name
33 reactions and 5 genes.

reaction | equation | compartment | EC | gene rule | PMID
rxn00873_c0: Butanoate:CoA ligase (AMP-forming) | ATP + CoA + Butyrate => PPi + H+ + AMP + Butyryl-CoA | cytosol | 6.2.1.3 | gnl_DSMZ_unitig_0_quiver_consensus_3200476_3202149 or gnl_DSMZ_unitig_0_quiver_consensus_4565180_4563591 or gnl_DSMZ_unitig_0_quiver_consensus_5015478_5013751 or gnl_DSMZ_unitig_0_quiver_consensus_5258049_5256388 or gnl_DSMZ_unitig_0_quiver_consensus_5260070_5258406 | -
rxn00947_c0: Palmitate:CoA ligase (AMP-forming) | ATP + CoA + Palmitate => PPi + H+ + AMP + Palmitoyl-CoA | cytosol | 6.2.1.3 | gnl_DSMZ_unitig_0_quiver_consensus_3200476_3202149 or gnl_DSMZ_unitig_0_quiver_consensus_4565180_4563591 or gnl_DSMZ_unitig_0_quiver_consensus_5015478_5013751 or gnl_DSMZ_unitig_0_quiver_consensus_5258049_5256388 or gnl_DSMZ_unitig_0_quiver_consensus_5260070_5258406 | -
rxn05247_c0: FACOAL140(ISO) | ATP + CoA + fa1 => PPi + AMP + fa1coa | cytosol | 6.2.1.3 | gnl_DSMZ_unitig_0_quiver_consensus_3200476_3202149 or gnl_DSMZ_unitig_0_quiver_consensus_4565180_4563591 or gnl_DSMZ_unitig_0_quiver_consensus_5015478_5013751 or gnl_DSMZ_unitig_0_quiver_consensus_5258049_5256388 or gnl_DSMZ_unitig_0_quiver_consensus_5260070_5258406 | -
rxn05248_c0: FACOAL150(anteiso) | ATP + CoA + fa4 => PPi + AMP + fa4coa | cytosol | 6.2.1.3 | gnl_DSMZ_unitig_0_quiver_consensus_3200476_3202149 or gnl_DSMZ_unitig_0_quiver_consensus_4565180_4563591 or gnl_DSMZ_unitig_0_quiver_consensus_5015478_5013751 or gnl_DSMZ_unitig_0_quiver_consensus_5258049_5256388 or gnl_DSMZ_unitig_0_quiver_consensus_5260070_5258406 | -
rxn05249_c0: FACOAL150(ISO) | ATP + CoA + fa3 => PPi + AMP + fa3coa | cytosol | 6.2.1.3 | gnl_DSMZ_unitig_0_quiver_consensus_3200476_3202149 or gnl_DSMZ_unitig_0_quiver_consensus_4565180_4563591 or gnl_DSMZ_unitig_0_quiver_consensus_5015478_5013751 or gnl_DSMZ_unitig_0_quiver_consensus_5258049_5256388 or gnl_DSMZ_unitig_0_quiver_consensus_5260070_5258406 | -
rxn05250_c0: FACOAL160(ISO) | ATP + CoA + fa6 => PPi + AMP + fa6coa | cytosol | 6.2.1.3 | gnl_DSMZ_unitig_0_quiver_consensus_3200476_3202149 or gnl_DSMZ_unitig_0_quiver_consensus_4565180_4563591 or gnl_DSMZ_unitig_0_quiver_consensus_5015478_5013751 or gnl_DSMZ_unitig_0_quiver_consensus_5258049_5256388 or gnl_DSMZ_unitig_0_quiver_consensus_5260070_5258406 | -
rxn05251_c0: FACOAL170(anteiso) | ATP + CoA + fa12 => PPi + AMP + fa12coa | cytosol | 6.2.1.3 | gnl_DSMZ_unitig_0_quiver_consensus_3200476_3202149 or gnl_DSMZ_unitig_0_quiver_consensus_4565180_4563591 or gnl_DSMZ_unitig_0_quiver_consensus_5015478_5013751 or gnl_DSMZ_unitig_0_quiver_consensus_5258049_5256388 or gnl_DSMZ_unitig_0_quiver_consensus_5260070_5258406 | -
rxn05252_c0: FACOAL170(ISO) | ATP + CoA + fa11 => PPi + AMP + fa11coa | cytosol | 6.2.1.3 | gnl_DSMZ_unitig_0_quiver_consensus_3200476_3202149 or gnl_DSMZ_unitig_0_quiver_consensus_4565180_4563591 or gnl_DSMZ_unitig_0_quiver_consensus_5015478_5013751 or gnl_DSMZ_unitig_0_quiver_consensus_5258049_5256388 or gnl_DSMZ_unitig_0_quiver_consensus_5260070_5258406 | -
rxn05736_c0: acyl-coenzyme A ligase | ATP + CoA + Myristic acid => PPi + H+ + AMP + Myristoyl-CoA | cytosol | 6.2.1.3 | gnl_DSMZ_unitig_0_quiver_consensus_3200476_3202149 or gnl_DSMZ_unitig_0_quiver_consensus_4565180_4563591 or gnl_DSMZ_unitig_0_quiver_consensus_5015478_5013751 or gnl_DSMZ_unitig_0_quiver_consensus_5258049_5256388 or gnl_DSMZ_unitig_0_quiver_consensus_5260070_5258406 | -
rxn08448_c0: fatty-acid-CoA ligase (decanoate transport via vectoral Co-A coupling) | ATP [cytosol] + CoA [cytosol] + H+ [extracellular space] + Decanoate [extracellular space] => PPi [cytosol] + 2 H+ [cytosol] + AMP [cytosol] + Decanoyl-CoA [cytosol] | several | 6.2.1.3 | gnl_DSMZ_unitig_0_quiver_consensus_3200476_3202149 or gnl_DSMZ_unitig_0_quiver_consensus_4565180_4563591 or gnl_DSMZ_unitig_0_quiver_consensus_5015478_5013751 or gnl_DSMZ_unitig_0_quiver_consensus_5258049_5256388 or gnl_DSMZ_unitig_0_quiver_consensus_5260070_5258406 | -
rxn08449_c0: fatty-acid-CoA ligase (dodecanoate transport via vectoral Co-A coupling) | ATP [cytosol] + CoA [cytosol] + H+ [extracellular space] + ddca [extracellular space] => PPi [cytosol] + 2 H+ [cytosol] + AMP [cytosol] + Lauroyl-CoA [cytosol] | several | 6.2.1.3 | gnl_DSMZ_unitig_0_quiver_consensus_3200476_3202149 or gnl_DSMZ_unitig_0_quiver_consensus_4565180_4563591 or gnl_DSMZ_unitig_0_quiver_consensus_5015478_5013751 or gnl_DSMZ_unitig_0_quiver_consensus_5258049_5256388 or gnl_DSMZ_unitig_0_quiver_consensus_5260070_5258406 | -
rxn08450_c0: fatty-acid-CoA ligase (tetradecanoate transport via vectoral Co-A coupling) | ATP [cytosol] + CoA [cytosol] + H+ [extracellular space] + Myristic acid [extracellular space] => PPi [cytosol] + 2 H+ [cytosol] + AMP [cytosol] + Myristoyl-CoA [cytosol] | several | 6.2.1.3 | gnl_DSMZ_unitig_0_quiver_consensus_3200476_3202149 or gnl_DSMZ_unitig_0_quiver_consensus_4565180_4563591 or gnl_DSMZ_unitig_0_quiver_consensus_5015478_5013751 or gnl_DSMZ_unitig_0_quiver_consensus_5258049_5256388 or gnl_DSMZ_unitig_0_quiver_consensus_5260070_5258406 | -
rxn08451_c0: fatty-acid-CoA ligase (tetradecenoate transport via vectoral Co-A coupling) | ATP [cytosol] + CoA [cytosol] + H+ [extracellular space] + tetradecenoate [extracellular space] => PPi [cytosol] + H+ [cytosol] + AMP [cytosol] + Tetradecenoyl-CoA [cytosol] | several | 6.2.1.3 | gnl_DSMZ_unitig_0_quiver_consensus_3200476_3202149 or gnl_DSMZ_unitig_0_quiver_consensus_4565180_4563591 or gnl_DSMZ_unitig_0_quiver_consensus_5015478_5013751 or gnl_DSMZ_unitig_0_quiver_consensus_5258049_5256388 or gnl_DSMZ_unitig_0_quiver_consensus_5260070_5258406 | -
rxn08452_c0: fatty-acid-CoA ligase (hexadecanoate transport via vectoral Co-A coupling) | ATP [cytosol] + CoA [cytosol] + H+ [extracellular space] + Palmitate [extracellular space] => PPi [cytosol] + 2 H+ [cytosol] + AMP [cytosol] + Palmitoyl-CoA [cytosol] | several | 6.2.1.3 | gnl_DSMZ_unitig_0_quiver_consensus_3200476_3202149 or gnl_DSMZ_unitig_0_quiver_consensus_4565180_4563591 or gnl_DSMZ_unitig_0_quiver_consensus_5015478_5013751 or gnl_DSMZ_unitig_0_quiver_consensus_5258049_5256388 or gnl_DSMZ_unitig_0_quiver_consensus_5260070_5258406 | -
rxn08453_c0: fatty-acid-CoA ligase (hexadecenoate transport via vectoral Co-A coupling) | ATP [cytosol] + CoA [cytosol] + H+ [extracellular space] + hexadecenoate [extracellular space] => PPi [cytosol] + H+ [cytosol] + AMP [cytosol] + Hexadecenoyl-CoA [cytosol] | several | 6.2.1.3 | gnl_DSMZ_unitig_0_quiver_consensus_3200476_3202149 or gnl_DSMZ_unitig_0_quiver_consensus_4565180_4563591 or gnl_DSMZ_unitig_0_quiver_consensus_5015478_5013751 or gnl_DSMZ_unitig_0_quiver_consensus_5258049_5256388 or gnl_DSMZ_unitig_0_quiver_consensus_5260070_5258406 | -
rxn08454_c0: fatty-acid-CoA ligase (octadecanoate transport via vectoral Co-A coupling) | ATP [cytosol] + CoA [cytosol] + H+ [extracellular space] + ocdca [extracellular space] => PPi [cytosol] + 2 H+ [cytosol] + AMP [cytosol] + strcoa [cytosol] | several | 6.2.1.3 | gnl_DSMZ_unitig_0_quiver_consensus_3200476_3202149 or gnl_DSMZ_unitig_0_quiver_consensus_4565180_4563591 or gnl_DSMZ_unitig_0_quiver_consensus_5015478_5013751 or gnl_DSMZ_unitig_0_quiver_consensus_5258049_5256388 or gnl_DSMZ_unitig_0_quiver_consensus_5260070_5258406 | -
rxn08455_c0: fatty-acid-CoA ligase (octadecenoate transport via vectoral Co-A coupling) | ATP [cytosol] + CoA [cytosol] + H+ [extracellular space] + octadecenoate [extracellular space] => PPi [cytosol] + H+ [cytosol] + AMP [cytosol] + Octadecenoyl-CoA [cytosol] | several | 6.2.1.3 | gnl_DSMZ_unitig_0_quiver_consensus_3200476_3202149 or gnl_DSMZ_unitig_0_quiver_consensus_4565180_4563591 or gnl_DSMZ_unitig_0_quiver_consensus_5015478_5013751 or gnl_DSMZ_unitig_0_quiver_consensus_5258049_5256388 or gnl_DSMZ_unitig_0_quiver_consensus_5260070_5258406 | -
rxn08456_c0: fatty-acid-CoA ligase (hexanoate transport via vectoral Co-A coupling) | ATP [cytosol] + CoA [cytosol] + H+ [extracellular space] + Hexanoate [extracellular space] => PPi [cytosol] + 2 H+ [cytosol] + AMP [cytosol] + Hexanoyl-CoA [cytosol] | several | 6.2.1.3 | gnl_DSMZ_unitig_0_quiver_consensus_3200476_3202149 or gnl_DSMZ_unitig_0_quiver_consensus_4565180_4563591 or gnl_DSMZ_unitig_0_quiver_consensus_5015478_5013751 or gnl_DSMZ_unitig_0_quiver_consensus_5258049_5256388 or gnl_DSMZ_unitig_0_quiver_consensus_5260070_5258406 | -
rxn08457_c0: fatty-acid-CoA ligase (octanoate transport via vectoral Co-A coupling) | ATP [cytosol] + CoA [cytosol] + H+ [extracellular space] + octanoate [extracellular space] => PPi [cytosol] + 2 H+ [cytosol] + AMP [cytosol] + Octanoyl-CoA [cytosol] | several | 6.2.1.3 | gnl_DSMZ_unitig_0_quiver_consensus_3200476_3202149 or gnl_DSMZ_unitig_0_quiver_consensus_4565180_4563591 or gnl_DSMZ_unitig_0_quiver_consensus_5015478_5013751 or gnl_DSMZ_unitig_0_quiver_consensus_5258049_5256388 or gnl_DSMZ_unitig_0_quiver_consensus_5260070_5258406 | -
rxn09444_c0: octanoyl-CoA ligase | ATP + CoA + octanoate => PPi + H+ + AMP + Octanoyl-CoA | cytosol | 6.2.1.3 | gnl_DSMZ_unitig_0_quiver_consensus_3200476_3202149 or gnl_DSMZ_unitig_0_quiver_consensus_4565180_4563591 or gnl_DSMZ_unitig_0_quiver_consensus_5015478_5013751 or gnl_DSMZ_unitig_0_quiver_consensus_5258049_5256388 or gnl_DSMZ_unitig_0_quiver_consensus_5260070_5258406 | -
rxn09447_c0: fatty-acid--CoA ligase (octadecynoate) | ATP + CoA + octadecynoate => PPi + AMP + Octadecynoyl-CoA | cytosol | 6.2.1.3 | gnl_DSMZ_unitig_0_quiver_consensus_3200476_3202149 or gnl_DSMZ_unitig_0_quiver_consensus_4565180_4563591 or gnl_DSMZ_unitig_0_quiver_consensus_5015478_5013751 or gnl_DSMZ_unitig_0_quiver_consensus_5258049_5256388 or gnl_DSMZ_unitig_0_quiver_consensus_5260070_5258406 | -
rxn09449_c0: acyl-coenzyme A ligase | ATP + CoA + ocdca => PPi + H+ + AMP + strcoa | cytosol | 6.2.1.3 | gnl_DSMZ_unitig_0_quiver_consensus_3200476_3202149 or gnl_DSMZ_unitig_0_quiver_consensus_4565180_4563591 or gnl_DSMZ_unitig_0_quiver_consensus_5015478_5013751 or gnl_DSMZ_unitig_0_quiver_consensus_5258049_5256388 or gnl_DSMZ_unitig_0_quiver_consensus_5260070_5258406 | -
rxn09452_c0: acyl-coenzyme A ligase | ATP + CoA + ddca => PPi + H+ + AMP + Lauroyl-CoA | cytosol | 6.2.1.3 | gnl_DSMZ_unitig_0_quiver_consensus_3200476_3202149 or gnl_DSMZ_unitig_0_quiver_consensus_4565180_4563591 or gnl_DSMZ_unitig_0_quiver_consensus_5015478_5013751 or gnl_DSMZ_unitig_0_quiver_consensus_5258049_5256388 or gnl_DSMZ_unitig_0_quiver_consensus_5260070_5258406 | -
rxn09453_c0: fatty-acid--CoA ligase (decanoate), peroxisomal | ATP + CoA + Decanoate => PPi + H+ + AMP + Decanoyl-CoA | cytosol | 6.2.1.3 | gnl_DSMZ_unitig_0_quiver_consensus_3200476_3202149 or gnl_DSMZ_unitig_0_quiver_consensus_4565180_4563591 or gnl_DSMZ_unitig_0_quiver_consensus_5015478_5013751 or gnl_DSMZ_unitig_0_quiver_consensus_5258049_5256388 or gnl_DSMZ_unitig_0_quiver_consensus_5260070_5258406 | -
rxn10019_c0: fatty-acid--CoA ligase (Iso-C16:1) | ATP + CoA + Fatty acid (Iso-C16:1) <=> PPi + H+ + AMP + Iso-C16:1 CoA | cytosol | 6.2.1.3 | gnl_DSMZ_unitig_0_quiver_consensus_3200476_3202149 or gnl_DSMZ_unitig_0_quiver_consensus_4565180_4563591 or gnl_DSMZ_unitig_0_quiver_consensus_5015478_5013751 or gnl_DSMZ_unitig_0_quiver_consensus_5258049_5256388 or gnl_DSMZ_unitig_0_quiver_consensus_5260070_5258406 | -
rxn10020_c0: fatty-acid--CoA ligase (anteiso-C17:1) | ATP + CoA + Fatty acid (Anteiso-C17:1) <=> PPi + H+ + AMP + Anteiso-C17:1 CoA | cytosol | 6.2.1.3 | gnl_DSMZ_unitig_0_quiver_consensus_3200476_3202149 or gnl_DSMZ_unitig_0_quiver_consensus_4565180_4563591 or gnl_DSMZ_unitig_0_quiver_consensus_5015478_5013751 or gnl_DSMZ_unitig_0_quiver_consensus_5258049_5256388 or gnl_DSMZ_unitig_0_quiver_consensus_5260070_5258406 | -
rxn10021_c0: fatty-acid--CoA ligase (Iso-C17:1) | ATP + CoA + Fatty acid (Iso-C17:1) <=> PPi + H+ + AMP + Iso-C17:1 CoA | cytosol | 6.2.1.3 | gnl_DSMZ_unitig_0_quiver_consensus_3200476_3202149 or gnl_DSMZ_unitig_0_quiver_consensus_4565180_4563591 or gnl_DSMZ_unitig_0_quiver_consensus_5015478_5013751 or gnl_DSMZ_unitig_0_quiver_consensus_5258049_5256388 or gnl_DSMZ_unitig_0_quiver_consensus_5260070_5258406 | -
rxn10404_c0: fatty-acid--CoA ligase (Iso-C14:0) | ATP + CoA + fa1 => PPi + AMP + Iso-C14:0 CoA | cytosol | 6.2.1.3 | gnl_DSMZ_unitig_0_quiver_consensus_3200476_3202149 or gnl_DSMZ_unitig_0_quiver_consensus_4565180_4563591 or gnl_DSMZ_unitig_0_quiver_consensus_5015478_5013751 or gnl_DSMZ_unitig_0_quiver_consensus_5258049_5256388 or gnl_DSMZ_unitig_0_quiver_consensus_5260070_5258406 | -
rxn10405_c0: fatty-acid--CoA ligase (anteiso-C15:0) | ATP + CoA + fa4 => PPi + AMP + Anteiso-C15:0 CoA | cytosol | 6.2.1.3 | gnl_DSMZ_unitig_0_quiver_consensus_3200476_3202149 or gnl_DSMZ_unitig_0_quiver_consensus_4565180_4563591 or gnl_DSMZ_unitig_0_quiver_consensus_5015478_5013751 or gnl_DSMZ_unitig_0_quiver_consensus_5258049_5256388 or gnl_DSMZ_unitig_0_quiver_consensus_5260070_5258406 | -
rxn10406_c0: fatty-acid--CoA ligase (Iso-C15:0) | ATP + CoA + fa3 => PPi + AMP + Iso-C15:0 CoA | cytosol | 6.2.1.3 | gnl_DSMZ_unitig_0_quiver_consensus_3200476_3202149 or gnl_DSMZ_unitig_0_quiver_consensus_4565180_4563591 or gnl_DSMZ_unitig_0_quiver_consensus_5015478_5013751 or gnl_DSMZ_unitig_0_quiver_consensus_5258049_5256388 or gnl_DSMZ_unitig_0_quiver_consensus_5260070_5258406 | -
rxn10407_c0: fatty-acid--CoA ligase (Iso-C16:0) | ATP + CoA + fa6 => PPi + AMP + Iso-C16:0 CoA | cytosol | 6.2.1.3 | gnl_DSMZ_unitig_0_quiver_consensus_3200476_3202149 or gnl_DSMZ_unitig_0_quiver_consensus_4565180_4563591 or gnl_DSMZ_unitig_0_quiver_consensus_5015478_5013751 or gnl_DSMZ_unitig_0_quiver_consensus_5258049_5256388 or gnl_DSMZ_unitig_0_quiver_consensus_5260070_5258406 | -
rxn10409_c0: fatty-acid--CoA ligase (Iso-C17:0) | ATP + CoA + fa11 => PPi + AMP + Iso-C17:0 CoA | cytosol | 6.2.1.3 | gnl_DSMZ_unitig_0_quiver_consensus_3200476_3202149 or gnl_DSMZ_unitig_0_quiver_consensus_4565180_4563591 or gnl_DSMZ_unitig_0_quiver_consensus_5015478_5013751 or gnl_DSMZ_unitig_0_quiver_consensus_5258049_5256388 or gnl_DSMZ_unitig_0_quiver_consensus_5260070_5258406 | -
rxn12282_c0: acyl coa transferase (c18:1(c9)) | ATP + CoA + Oleate => PPi + H+ + AMP + cis-octadec-9-enoyl-coa | cytosol | 6.2.1.3 | gnl_DSMZ_unitig_0_quiver_consensus_3200476_3202149 or gnl_DSMZ_unitig_0_quiver_consensus_4565180_4563591 or gnl_DSMZ_unitig_0_quiver_consensus_5015478_5013751 or gnl_DSMZ_unitig_0_quiver_consensus_5258049_5256388 or gnl_DSMZ_unitig_0_quiver_consensus_5260070_5258406 | -

Genes: gnl_DSMZ_unitig_0_quiver_consensus_3200476_3202149, gnl_DSMZ_unitig_0_quiver_consensus_4565180_4563591, gnl_DSMZ_unitig_0_quiver_consensus_5015478_5013751, gnl_DSMZ_unitig_0_quiver_consensus_5258049_5256388, gnl_DSMZ_unitig_0_quiver_consensus_5260070_5258406